Transport [erm, lp] in Saccharomyces cerevisiae S288C
Subsystem of Model Exported from COBRA Toolbox (hongzhonglu/yeast_GEM_multi_omics_analysis), a genome-scale metabolic model of Saccharomyces cerevisiae S288C. It holds 78 reactions.

reaction | equation | compartment | EC | gene rule | PMID
r_3681: laurate transport, ER membrane-lipid particle | laurate (s_2832) ⇌ laurate (s_2841) | cytoplasm | - | - | -
r_3682: myristate transport, ER membrane-lipid particle | myristate (s_2835) ⇌ myristate (s_2844) | cytoplasm | - | - | -
r_3683: lignoceric acid transport, ER membrane-lipid particle | lignoceric acid (s_2869) ⇌ lignoceric acid (s_2873) | cytoplasm | - | - | -
r_3684: cerotic acid transport, ER membrane-lipid particle | cerotic acid (s_2870) ⇌ cerotic acid (s_2875) | cytoplasm | - | - | -
r_3685: TAG (1-16:0, 2-16:1, 3-16:0) transport, ER membrane-lipid particle | triglyceride (1-16:0, 2-16:1, 3-16:0) (s_3011) ⇌ triglyceride (1-16:0, 2-16:1, 3-16:0) (s_3044) | cytoplasm | - | - | -
r_3686: TAG (1-16:0, 2-16:1, 3-16:1) transport, ER membrane-lipid particle | triglyceride (1-16:0, 2-16:1, 3-16:1) (s_3019) ⇌ triglyceride (1-16:0, 2-16:1, 3-16:1) (s_3059) | cytoplasm | - | - | -
r_3687: TAG (1-16:0, 2-16:1, 3-18:0) transport, ER membrane-lipid particle | triglyceride (1-16:0, 2-16:1, 3-18:0) (s_3027) ⇌ triglyceride (1-16:0, 2-16:1, 3-18:0) (s_3067) | cytoplasm | - | - | -
r_3688: TAG (1-16:0, 2-16:1, 3-18:1) transport, ER membrane-lipid particle | triglyceride (1-16:0, 2-16:1, 3-18:1) (s_3035) ⇌ triglyceride (1-16:0, 2-16:1, 3-18:1) (s_3075) | cytoplasm | - | - | -
r_3689: TAG (1-16:1, 2-16:1, 3-16:0) transport, ER membrane-lipid particle | triglyceride (1-16:1, 2-16:1, 3-16:0) (s_3013) ⇌ triglyceride (1-16:1, 2-16:1, 3-16:0) (s_3048) | cytoplasm | - | - | -
r_3690: TAG (1-16:1, 2-16:1, 3-16:1) transport, ER membrane-lipid particle | triglyceride (1-16:1, 2-16:1, 3-16:1) (s_3021) ⇌ triglyceride (1-16:1, 2-16:1, 3-16:1) (s_3061) | cytoplasm | - | - | -
r_3691: TAG (1-16:1, 2-16:1, 3-18:0) transport, ER membrane-lipid particle | triglyceride (1-16:1, 2-16:1, 3-18:0) (s_3029) ⇌ triglyceride (1-16:1, 2-16:1, 3-18:0) (s_3069) | cytoplasm | - | - | -
r_3692: TAG (1-16:1, 2-16:1, 3-18:1) transport, ER membrane-lipid particle | triglyceride (1-16:1, 2-16:1, 3-18:1) (s_3037) ⇌ triglyceride (1-16:1, 2-16:1, 3-18:1) (s_3077) | cytoplasm | - | - | -
r_3693: TAG (1-18:0, 2-16:1, 3-16:0) transport, ER membrane-lipid particle | triglyceride (1-18:0, 2-16:1, 3-16:0) (s_3015) ⇌ triglyceride (1-18:0, 2-16:1, 3-16:0) (s_3052) | cytoplasm | - | - | -
r_3694: TAG (1-18:0, 2-16:1, 3-16:1) transport, ER membrane-lipid particle | triglyceride (1-18:0, 2-16:1, 3-16:1) (s_3023) ⇌ triglyceride (1-18:0, 2-16:1, 3-16:1) (s_3063) | cytoplasm | - | - | -
r_3695: TAG (1-18:0, 2-16:1, 3-18:0) transport, ER membrane-lipid particle | triglyceride (1-18:0, 2-16:1, 3-18:0) (s_3031) ⇌ triglyceride (1-18:0, 2-16:1, 3-18:0) (s_3071) | cytoplasm | - | - | -
r_3696: TAG (1-18:0, 2-16:1, 3-18:1) transport, ER membrane-lipid particle | triglyceride (1-18:0, 2-16:1, 3-18:1) (s_3039) ⇌ triglyceride (1-18:0, 2-16:1, 3-18:1) (s_3079) | cytoplasm | - | - | -
r_3697: TAG (1-18:1, 2-16:1, 3-16:0) transport, ER membrane-lipid particle | triglyceride (1-18:1, 2-16:1, 3-16:0) (s_3017) ⇌ triglyceride (1-18:1, 2-16:1, 3-16:0) (s_3056) | cytoplasm | - | - | -
r_3698: TAG (1-18:1, 2-16:1, 3-16:1) transport, ER membrane-lipid particle | triglyceride (1-18:1, 2-16:1, 3-16:1) (s_3025) ⇌ triglyceride (1-18:1, 2-16:1, 3-16:1) (s_3065) | cytoplasm | - | - | -
r_3699: TAG (1-18:1, 2-16:1, 3-18:0) transport, ER membrane-lipid particle | triglyceride (1-18:1, 2-16:1, 3-18:0) (s_3033) ⇌ triglyceride (1-18:1, 2-16:1, 3-18:0) (s_3073) | cytoplasm | - | - | -
r_3700: TAG (1-18:1, 2-16:1, 3-18:1) transport, ER membrane-lipid particle | triglyceride (1-18:1, 2-16:1, 3-18:1) (s_3041) ⇌ triglyceride (1-18:1, 2-16:1, 3-18:1) (s_3081) | cytoplasm | - | - | -
r_3701: TAG (1-16:0, 2-18:1, 3-16:0) transport, ER membrane-lipid particle | triglyceride (1-16:0, 2-18:1, 3-16:0) (s_3012) ⇌ triglyceride (1-16:0, 2-18:1, 3-16:0) (s_3046) | cytoplasm | - | - | -
r_3702: TAG (1-16:0, 2-18:1, 3-16:1) transport, ER membrane-lipid particle | triglyceride (1-16:0, 2-18:1, 3-16:1) (s_3020) ⇌ triglyceride (1-16:0, 2-18:1, 3-16:1) (s_3060) | cytoplasm | - | - | -
r_3703: TAG (1-16:0, 2-18:1, 3-18:0) transport, ER membrane-lipid particle | triglyceride (1-16:0, 2-18:1, 3-18:0) (s_3028) ⇌ triglyceride (1-16:0, 2-18:1, 3-18:0) (s_3068) | cytoplasm | - | - | -
r_3704: TAG (1-16:0, 2-18:1, 3-18:1) transport, ER membrane-lipid particle | triglyceride (1-16:0, 2-18:1, 3-18:1) (s_3036) ⇌ triglyceride (1-16:0, 2-18:1, 3-18:1) (s_3076) | cytoplasm | - | - | -
r_3705: TAG (1-16:1, 2-18:1, 3-16:0) transport, ER membrane-lipid particle | triglyceride (1-16:1, 2-18:1, 3-16:0) (s_3014) ⇌ triglyceride (1-16:1, 2-18:1, 3-16:0) (s_3050) | cytoplasm | - | - | -
r_3706: TAG (1-16:1, 2-18:1, 3-16:1) transport, ER membrane-lipid particle | triglyceride (1-16:1, 2-18:1, 3-16:1) (s_3022) ⇌ triglyceride (1-16:1, 2-18:1, 3-16:1) (s_3062) | cytoplasm | - | - | -
r_3707: TAG (1-16:1, 2-18:1, 3-18:0) transport, ER membrane-lipid particle | triglyceride (1-16:1, 2-18:1, 3-18:0) (s_3030) ⇌ triglyceride (1-16:1, 2-18:1, 3-18:0) (s_3070) | cytoplasm | - | - | -
r_3708: TAG (1-16:1, 2-18:1, 3-18:1) transport, ER membrane-lipid particle | triglyceride (1-16:1, 2-18:1, 3-18:1) (s_3038) ⇌ triglyceride (1-16:1, 2-18:1, 3-18:1) (s_3078) | cytoplasm | - | - | -
r_3709: TAG (1-18:0, 2-18:1, 3-16:0) transport, ER membrane-lipid particle | triglyceride (1-18:0, 2-18:1, 3-16:0) (s_3016) ⇌ triglyceride (1-18:0, 2-18:1, 3-16:0) (s_3054) | cytoplasm | - | - | -
r_3710: TAG (1-18:0, 2-18:1, 3-16:1) transport, ER membrane-lipid particle | triglyceride (1-18:0, 2-18:1, 3-16:1) (s_3024) ⇌ triglyceride (1-18:0, 2-18:1, 3-16:1) (s_3064) | cytoplasm | - | - | -
r_3711: TAG (1-18:0, 2-18:1, 3-18:0) transport, ER membrane-lipid particle | triglyceride (1-18:0, 2-18:1, 3-18:0) (s_3032) ⇌ triglyceride (1-18:0, 2-18:1, 3-18:0) (s_3072) | cytoplasm | - | - | -
r_3712: TAG (1-18:0, 2-18:1, 3-18:1) transport, ER membrane-lipid particle | triglyceride (1-18:0, 2-18:1, 3-18:1) (s_3040) ⇌ triglyceride (1-18:0, 2-18:1, 3-18:1) (s_3080) | cytoplasm | - | - | -
r_3713: TAG (1-18:1, 2-18:1, 3-16:0) transport, ER membrane-lipid particle | triglyceride (1-18:1, 2-18:1, 3-16:0) (s_3018) ⇌ triglyceride (1-18:1, 2-18:1, 3-16:0) (s_3058) | cytoplasm | - | - | -
r_3714: TAG (1-18:1, 2-18:1, 3-16:1) transport, ER membrane-lipid particle | triglyceride (1-18:1, 2-18:1, 3-16:1) (s_3026) ⇌ triglyceride (1-18:1, 2-18:1, 3-16:1) (s_3066) | cytoplasm | - | - | -
r_3715: TAG (1-18:1, 2-18:1, 3-18:0) transport, ER membrane-lipid particle | triglyceride (1-18:1, 2-18:1, 3-18:0) (s_3034) ⇌ triglyceride (1-18:1, 2-18:1, 3-18:0) (s_3074) | cytoplasm | - | - | -
r_3716: TAG (1-18:1, 2-18:1, 3-18:1) transport, ER membrane-lipid particle | triglyceride (1-18:1, 2-18:1, 3-18:1) (s_3042) ⇌ triglyceride (1-18:1, 2-18:1, 3-18:1) (s_3082) | cytoplasm | - | - | -
r_3717: episterol transport, ER membrane-lipid particle | episterol (s_3432) ⇌ episterol (s_3660) | cytoplasm | - | - | -
r_3718: fecosterol transport, ER membrane-lipid particle | fecosterol (s_3435) ⇌ fecosterol (s_0703) | cytoplasm | - | - | -
r_3719: lanosterol transport, ER membrane-lipid particle | lanosterol (s_3438) ⇌ lanosterol (s_3665) | cytoplasm | - | - | -
r_3720: zymosterol transport, ER membrane-lipid particle | zymosterol (s_3444) ⇌ zymosterol (s_1572) | cytoplasm | - | - | -
r_3721: ergosteryl palmitoleate transport, ER membrane-lipid particle | ergosteryl palmitoleate (s_3443) ⇌ ergosteryl palmitoleate (s_3656) | cytoplasm | - | - | -
r_3722: ergosteryl oleate transport, ER membrane-lipid particle | ergosteryl oleate (s_3442) ⇌ ergosteryl oleate (s_3658) | cytoplasm | - | - | -
r_3723: episteryl palmitoleate transport, ER membrane-lipid particle | episteryl palmitoleate (s_3434) ⇌ episteryl palmitoleate (s_3659) | cytoplasm | - | - | -
r_3724: episteryl oleate transport, ER membrane-lipid particle | episteryl oleate (s_3433) ⇌ episteryl oleate (s_3661) | cytoplasm | - | - | -
r_3725: fecosteryl palmitoleate transport, ER membrane-lipid particle | fecosteryl palmitoleate (s_3437) ⇌ fecosteryl palmitoleate (s_3662) | cytoplasm | - | - | -
r_3726: fecosteryl oleate transport, ER membrane-lipid particle | fecosteryl oleate (s_3436) ⇌ fecosteryl oleate (s_3663) | cytoplasm | - | - | -
r_3727: lanosteryl palmitoleate transport, ER membrane-lipid particle | lanosteryl palmitoleate (s_3440) ⇌ lanosteryl palmitoleate (s_3664) | cytoplasm | - | - | -
r_3728: lanosteryl oleate transport, ER membrane-lipid particle | lanosteryl oleate (s_3439) ⇌ lanosteryl oleate (s_3666) | cytoplasm | - | - | -
r_3729: zymosteryl palmitoleate transport, ER membrane-lipid particle | zymosteryl palmitoleate (s_3446) ⇌ zymosteryl palmitoleate (s_3667) | cytoplasm | - | - | -
r_3730: zymosteryl oleate transport, ER membrane-lipid particle | zymosteryl oleate (s_3445) ⇌ zymosteryl oleate (s_3668) | cytoplasm | - | - | -
r_3731: phosphatidylcholine (1-16:0, 2-16:1) transport, ER membrane-lipid particle | phosphatidylcholine (1-16:0, 2-16:1) (s_3207) ⇌ phosphatidylcholine (1-16:0, 2-16:1) (s_3693) | cytoplasm | - | - | -
r_3732: phosphatidylcholine (1-16:1, 2-16:1) transport, ER membrane-lipid particle | phosphatidylcholine (1-16:1, 2-16:1) (s_3208) ⇌ phosphatidylcholine (1-16:1, 2-16:1) (s_3695) | cytoplasm | - | - | -
r_3733: phosphatidylcholine (1-18:0, 2-16:1) transport, ER membrane-lipid particle | phosphatidylcholine (1-18:0, 2-16:1) (s_3209) ⇌ phosphatidylcholine (1-18:0, 2-16:1) (s_3697) | cytoplasm | - | - | -
r_3734: phosphatidylcholine (1-18:1, 2-16:1) transport, ER membrane-lipid particle | phosphatidylcholine (1-18:1, 2-16:1) (s_3210) ⇌ phosphatidylcholine (1-18:1, 2-16:1) (s_3699) | cytoplasm | - | - | -
r_3735: phosphatidylcholine (1-16:0, 2-18:1) transport, ER membrane-lipid particle | phosphatidylcholine (1-16:0, 2-18:1) (s_3211) ⇌ phosphatidylcholine (1-16:0, 2-18:1) (s_3701) | cytoplasm | - | - | -
r_3736: phosphatidylcholine (1-16:1, 2-18:1) transport, ER membrane-lipid particle | phosphatidylcholine (1-16:1, 2-18:1) (s_3212) ⇌ phosphatidylcholine (1-16:1, 2-18:1) (s_3702) | cytoplasm | - | - | -
r_3737: phosphatidylcholine (1-18:0, 2-18:1) transport, ER membrane-lipid particle | phosphatidylcholine (1-18:0, 2-18:1) (s_3213) ⇌ phosphatidylcholine (1-18:0, 2-18:1) (s_3703) | cytoplasm | - | - | -
r_3738: phosphatidylcholine (1-18:1, 2-18:1) transport, ER membrane-lipid particle | phosphatidylcholine (1-18:1, 2-18:1) (s_3214) ⇌ phosphatidylcholine (1-18:1, 2-18:1) (s_3704) | cytoplasm | - | - | -
r_3739: phosphatidylethanolamine (1-16:0, 2-16:1) transport, ER membrane-lipid particle | phosphatidylethanolamine (1-16:0, 2-16:1) (s_3181) ⇌ phosphatidylethanolamine (1-16:0, 2-16:1) (s_3705) | cytoplasm | - | - | -
r_3740: phosphatidylethanolamine (1-16:1, 2-16:1) transport, ER membrane-lipid particle | phosphatidylethanolamine (1-16:1, 2-16:1) (s_3185) ⇌ phosphatidylethanolamine (1-16:1, 2-16:1) (s_3706) | cytoplasm | - | - | -
r_3741: phosphatidylethanolamine (1-18:0, 2-16:1) transport, ER membrane-lipid particle | phosphatidylethanolamine (1-18:0, 2-16:1) (s_3187) ⇌ phosphatidylethanolamine (1-18:0, 2-16:1) (s_3707) | cytoplasm | - | - | -
r_3742: phosphatidylethanolamine (1-18:1, 2-16:1) transport, ER membrane-lipid particle | phosphatidylethanolamine (1-18:1, 2-16:1) (s_3189) ⇌ phosphatidylethanolamine (1-18:1, 2-16:1) (s_3708) | cytoplasm | - | - | -
r_3743: phosphatidylethanolamine (1-16:0, 2-18:1) transport, ER membrane-lipid particle | phosphatidylethanolamine (1-16:0, 2-18:1) (s_3191) ⇌ phosphatidylethanolamine (1-16:0, 2-18:1) (s_3686) | cytoplasm | - | - | -
r_3744: phosphatidylethanolamine (1-16:1, 2-18:1) transport, ER membrane-lipid particle | phosphatidylethanolamine (1-16:1, 2-18:1) (s_3193) ⇌ phosphatidylethanolamine (1-16:1, 2-18:1) (s_3688) | cytoplasm | - | - | -
r_3745: phosphatidylethanolamine (1-18:0, 2-18:1) transport, ER membrane-lipid particle | phosphatidylethanolamine (1-18:0, 2-18:1) (s_3195) ⇌ phosphatidylethanolamine (1-18:0, 2-18:1) (s_3690) | cytoplasm | - | - | -
r_3746: phosphatidylethanolamine (1-18:1, 2-18:1) transport, ER membrane-lipid particle | phosphatidylethanolamine (1-18:1, 2-18:1) (s_3197) ⇌ phosphatidylethanolamine (1-18:1, 2-18:1) (s_3692) | cytoplasm | - | - | -
r_3747: 1-acylglycerophosphocholine (16:0) transport, ER membrane-lipid particle | 1-acylglycerophosphocholine (16:0) (s_3428) ⇌ 1-acylglycerophosphocholine (16:0) (s_3694) | cytoplasm | - | - | -
r_3748: 1-acylglycerophosphocholine (16:1) transport, ER membrane-lipid particle | 1-acylglycerophosphocholine (16:1) (s_3429) ⇌ 1-acylglycerophosphocholine (16:1) (s_3696) | cytoplasm | - | - | -
r_3749: 1-acylglycerophosphocholine (18:0) transport, ER membrane-lipid particle | 1-acylglycerophosphocholine (18:0) (s_3430) ⇌ 1-acylglycerophosphocholine (18:0) (s_3698) | cytoplasm | - | - | -
r_3750: 1-acylglycerophosphocholine (18:1) transport, ER membrane-lipid particle | 1-acylglycerophosphocholine (18:1) (s_3431) ⇌ 1-acylglycerophosphocholine (18:1) (s_3700) | cytoplasm | - | - | -
r_3751: 1-acylglycerophosphoethanolamine (16:0) transport, ER membrane-lipid particle | 1-acylglycerophosphoethanolamine (16:0) (s_3424) ⇌ 1-acylglycerophosphoethanolamine (16:0) (s_3685) | cytoplasm | - | - | -
r_3752: 1-acylglycerophosphoethanolamine (16:1) transport, ER membrane-lipid particle | 1-acylglycerophosphoethanolamine (16:1) (s_3425) ⇌ 1-acylglycerophosphoethanolamine (16:1) (s_3687) | cytoplasm | - | - | -
r_3753: 1-acylglycerophosphoethanolamine (18:0) transport, ER membrane-lipid particle | 1-acylglycerophosphoethanolamine (18:0) (s_3426) ⇌ 1-acylglycerophosphoethanolamine (18:0) (s_3689) | cytoplasm | - | - | -
r_3754: 1-acylglycerophosphoethanolamine (18:1) transport, ER membrane-lipid particle | 1-acylglycerophosphoethanolamine (18:1) (s_3427) ⇌ 1-acylglycerophosphoethanolamine (18:1) (s_3691) | cytoplasm | - | - | -
r_3755: phosphatidate (1-16:0, 2-18:1) transport, lipid particle-ER membrane | phosphatidate (1-16:0, 2-18:1) (s_2962) ⇌ phosphatidate (1-16:0, 2-18:1) (s_2955) | cytoplasm | - | - | -
r_3756: phosphatidate (1-16:1, 2-18:1) transport, lipid particle-ER membrane | phosphatidate (1-16:1, 2-18:1) (s_2963) ⇌ phosphatidate (1-16:1, 2-18:1) (s_2957) | cytoplasm | - | - | -
r_3757: phosphatidate (1-18:0, 2-18:1) transport, lipid particle-ER membrane | phosphatidate (1-18:0, 2-18:1) (s_2964) ⇌ phosphatidate (1-18:0, 2-18:1) (s_2959) | cytoplasm | - | - | -
r_3758: phosphatidate (1-18:1, 2-18:1) transport, lipid particle-ER membrane | phosphatidate (1-18:1, 2-18:1) (s_2965) ⇌ phosphatidate (1-18:1, 2-18:1) (s_2961) | cytoplasm | - | - | -